Fatty acid synthesis in Prevotella denticola F0289
Subsystem of AGORA 1.03 Prevotella denticola F0289, a genome-scale metabolic model of Prevotella denticola F0289. It holds 109 reactions and 11 genes.

- H+ + NADH + trans-Dec-2-enoyl-[acyl-carrier protein] -> Decanoyl-ACP (n-C10:0ACP) + NAD+ in the cytosol. enoyl-[acyl-carrier-protein] reductase (NADH) (n-C10:0) (EC 2.3.1.-), encoded by g.3366.peg.1514.
- Decanoyl-ACP (n-C10:0ACP) + H+ + Malonyl-[acyl-carrier protein] -> 3-Oxododecanoyl-[acyl-carrier protein] + acyl carrier protein + CO2 in the cytosol. 3-oxoacyl-[acyl-carrier-protein] synthase (n-C12:0) (EC 2.3.1.86), encoded by ((g.3366.peg.1988 or g.3366.peg.1284) and (g.3366.peg.1463)) or ((g.3366.peg.1965)).
- 3-Oxododecanoyl-[acyl-carrier protein] + H+ + NADPH <-> (R)-3-Hydroxydodecanoyl-[acyl-carrier protein] + NADP+ in the cytosol. 3-oxoacyl-[acyl-carrier-protein] reductase (n-C12:0) (EC 1.1.1.100, 2.3.1.-, 2.3.1.85), encoded by g.3366.peg.1870 or g.3366.peg.361.
- acyl carrier protein + ATP + octadecanoate (n-C18:0) -> AMP + Octadecanoyl-ACP (n-C18:0ACP) + Diphosphate in the cytosol. acyl-[acyl-carrier-protein] synthetase  (n-C18:0) (EC 6.2.1.20), no gene assigned.
- acyl carrier protein + ATP + laurate -> AMP + Dodecanoyl-ACP (n-C12:0ACP) + Diphosphate in the cytosol. acyl-[acyl-carrier-protein] synthetase  (n-C12:0) (EC 6.2.1.), no gene assigned.
- Dodecanoyl-ACP (n-C12:0ACP) + H+ + Malonyl-[acyl-carrier protein] -> 3-Oxotetradecanoyl-[acyl-carrier protein] + acyl carrier protein + CO2 in the cytosol. 3-oxoacyl-[acyl-carrier-protein] synthase (n-C14:0) (EC 2.3.1.86), encoded by ((g.3366.peg.1463) and (g.3366.peg.1284 or g.3366.peg.1988)) or ((g.3366.peg.1965)).
- 3-Oxotetradecanoyl-[acyl-carrier protein] + H+ + NADPH <-> (R)-3-Hydroxytetradecanoyl-[acyl-carrier protein] + NADP+ in the cytosol. 3-oxoacyl-[acyl-carrier-protein] reductase (n-C14:0) (EC 1.1.1.100, 2.3.1.-, 2.3.1.85), encoded by g.3366.peg.1870 or g.3366.peg.361.
- acyl carrier protein + CO2 + H2O + Myristoyl-ACP (n-C14:0ACP) + 2 NADP+ -> Dodecanoyl-ACP (n-C12:0ACP) + 3 H+ + Malonyl-[acyl-carrier protein] + 2 NADPH in the cytosol. Fatty-acyl-ACP synthase (n-C14:0ACP), reversed, encoded by unknown gene.
- H+ + Malonyl-[acyl-carrier protein] + Octanoyl-ACP (n-C8:0ACP) -> 3-Oxodecanoyl-[acyl-carrier protein] + acyl carrier protein + CO2 in the cytosol. 3-oxoacyl-[acyl-carrier-protein] synthase (n-C10:0) (EC 2.3.1.86), encoded by ((g.3366.peg.1988 or g.3366.peg.1284) and (g.3366.peg.1463)) or ((g.3366.peg.1965)).
- 3-Oxodecanoyl-[acyl-carrier protein] + H+ + NADPH <-> (R)-3-Hydroxydecanoyl-[acyl-carrier protein] + NADP+ in the cytosol. 3-oxoacyl-[acyl-carrier-protein] reductase (n-C10:0) (EC 1.1.1.100, 2.3.1.-, 2.3.1.85), encoded by g.3366.peg.1870 or g.3366.peg.361.
- 10-methyl-undecanoyl-ACP + H+ + Malonyl-[acyl-carrier protein] -> 12-methyl-3-oxo-tridecanoyl-ACP + acyl carrier protein + CO2 in the cytosol. 10-methyl-undecanoyl-ACPmalonyl-[acyl-carrier-protein] C-acyltransferase (decarboxylating), encoded by (g.3366.peg.1284 or g.3366.peg.1988) and (g.3366.peg.1463).
- 12-methyl-3-oxo-tridecanoyl-ACP + H+ + NADPH <-> 12-methyl-3-hydroxy-tridecanoyl-ACP + NADP+ in the cytosol. 12-methyl-3-oxo-tridecanoyl-ACPNADP+ oxidoreductase, encoded by g.3366.peg.1870 or g.3366.peg.361.
- 10-methyl-dodecanoyl-ACP + H+ + Malonyl-[acyl-carrier protein] -> 12-methyl-3-oxo-tetra-decanoyl-ACP + acyl carrier protein + CO2 in the cytosol. 10-methyl-dodecanoyl-ACPmalonyl-[acyl-carrier-protein] C-acyltransferase (decarboxylating), encoded by (g.3366.peg.1463) and (g.3366.peg.1284 or g.3366.peg.1988).
- 12-methyl-3-oxo-tetra-decanoyl-ACP + H+ + NADPH <-> 12-methyl-3-hydroxy-tetra-decanoyl-ACP + NADP+ in the cytosol. 12-methyl-3-oxo-tetra-decanoyl-ACPNADP+ oxidoreductase, encoded by g.3366.peg.1870 or g.3366.peg.361.
- 12-methyl-3-hydroxy-tetra-decanoyl-ACP -> 12-methyl-trans-tetra-dec-2-enoyl-ACP + H2O in the cytosol. 12-methyl-3-hydroxy-tetra-decanoyl-ACP hydro-lyase, encoded by unknown gene.
- 12-methyl-trans-tetra-dec-2-enoyl-ACP + H+ + NADH -> 12-methyl-tetra-decanoyl-ACP + NAD+ in the cytosol. 12-methyl-trans-tetra-dec-2-enoyl-ACPNAD+ oxidoreductase (A-specific), encoded by g.3366.peg.1514.
- 12-methyl-tetra-decanoyl-ACP + H+ + Malonyl-[acyl-carrier protein] -> 14-methyl-3-oxo-hexa-decanoyl-ACP + acyl carrier protein + CO2 in the cytosol. 12-methyl-tetra-decanoyl-ACPmalonyl-[acyl-carrier-protein] C-acyltransferase (decarboxylating), encoded by (g.3366.peg.1463) and (g.3366.peg.1988 or g.3366.peg.1284).
- 14-methyl-3-oxo-hexa-decanoyl-ACP + H+ + NADPH <-> 14-methyl-3-hydroxy-hexa-decanoyl-ACP + NADP+ in the cytosol. 14-methyl-3-oxo-hexa-decanoyl-ACPNADP+ oxidoreductase, encoded by g.3366.peg.361 or g.3366.peg.1870.
- 14-methyl-3-hydroxy-hexa-decanoyl-ACP -> 14-methyl-trans-hexa-dec-2-enoyl-ACP + H2O in the cytosol. 14-methyl-3-hydroxy-hexa-decanoyl-ACP hydro-lyase, encoded by unknown gene.
- 14-methyl-trans-hexa-dec-2-enoyl-ACP + H+ + NADH -> 14-methyl-hexa-decanoyl-ACP + NAD+ in the cytosol. 14-methyl-trans-hexa-dec-2-enoyl-ACPNAD+ oxidoreductase (A-specific), encoded by g.3366.peg.1514.
- 11-methyl-dodecanoyl-ACP + H+ + Malonyl-[acyl-carrier protein] -> 13-methyl-3-oxo-tetra-decanoyl-ACP + acyl carrier protein + CO2 in the cytosol. 11-methyl-dodecanoyl-ACPmalonyl-[acyl-carrier-protein] C-acyltransferase (decarboxylating), encoded by (g.3366.peg.1284 or g.3366.peg.1988) and (g.3366.peg.1463).
- 13-methyl-3-oxo-tetra-decanoyl-ACP + H+ + NADPH <-> 13-methyl-3-hydroxy-tetra-decanoyl-ACP + NADP+ in the cytosol. 13-methyl-3-oxo-tetra-decanoyl-ACPNADP+ oxidoreductase, encoded by g.3366.peg.1870 or g.3366.peg.361.
- 13-methyl-3-hydroxy-tetra-decanoyl-ACP -> 13-methyl-trans-tetra-dec-2-enoyl-ACP + H2O in the cytosol. 13-methyl-3-hydroxy-tetra-decanoyl-ACP hydro-lyase, encoded by unknown gene.
- 13-methyl-trans-tetra-dec-2-enoyl-ACP + H+ + NADH -> 13-methyl-tetra-decanoyl-ACP + NAD+ in the cytosol. 13-methyl-trans-tetra-dec-2-enoyl-ACPNAD+ oxidoreductase (A-specific), encoded by g.3366.peg.1514.
- 13-methyl-tetra-decanoyl-ACP + H+ + Malonyl-[acyl-carrier protein] -> 15-methyl-3-oxo-hexa-decanoyl-ACP + acyl carrier protein + CO2 in the cytosol. 13-methyl-tetra-decanoyl-ACPmalonyl-[acyl-carrier-protein] C-acyltransferase (decarboxylating), encoded by (g.3366.peg.1463) and (g.3366.peg.1988 or g.3366.peg.1284).
- 15-methyl-3-oxo-hexa-decanoyl-ACP + H+ + NADPH <-> 15-methyl-3-hydroxy-hexa-decanoyl-ACP + NADP+ in the cytosol. 15-methyl-3-oxo-hexa-decanoyl-ACPNADP+ oxidoreductase, encoded by g.3366.peg.361 or g.3366.peg.1870.
- 15-methyl-3-hydroxy-hexa-decanoyl-ACP -> 15-methyl-trans-hexa-dec-2-enoyl-ACP + H2O in the cytosol. 15-methyl-3-hydroxy-hexa-decanoyl-ACP hydro-lyase, encoded by unknown gene.
- 15-methyl-trans-hexa-dec-2-enoyl-ACP + H+ + NADH -> 15-methyl-hexa-decanoyl-ACP + NAD+ in the cytosol. 15-methyl-trans-hexa-dec-2-enoyl-ACPNAD+ oxidoreductase (A-specific), encoded by g.3366.peg.1514.
- 12-methyl-tridecanoyl-ACP + H+ + Malonyl-[acyl-carrier protein] -> 14-methyl-3-oxo-pentadecanoyl-ACP + acyl carrier protein + CO2 in the cytosol. 12-methyl-tridecanoyl-ACPmalonyl-[acyl-carrier-protein] C-acyltransferase (decarboxylating), encoded by (g.3366.peg.1463) and (g.3366.peg.1988 or g.3366.peg.1284).
- 14-methyl-3-oxo-pentadecanoyl-ACP + H+ + NADPH <-> 14-methyl-3-hydroxy-pentadecanoyl-ACP + NADP+ in the cytosol. 14-methyl-3-oxo-pentadecanoyl-ACPNADP+ oxidoreductase, encoded by g.3366.peg.361 or g.3366.peg.1870.
- H+ + Malonyl-[acyl-carrier protein] + Myristoyl-ACP (n-C14:0ACP) -> 3-Oxohexadecanoyl-[acyl-carrier protein] + acyl carrier protein + CO2 in the cytosol. 3-oxoacyl-[acyl-carrier-protein] synthase (n-C16:0) (EC 2.3.1.86), encoded by ((g.3366.peg.1284 or g.3366.peg.1988) and (g.3366.peg.1463)) or ((g.3366.peg.1965)).
- 3-Oxohexadecanoyl-[acyl-carrier protein] + H+ + NADPH <-> R-3-hydroxypalmitoyl-[acyl-carrier protein] + NADP+ in the cytosol. 3-oxoacyl-[acyl-carrier-protein] reductase (n-C16:0) (EC 1.1.1.100, 2.3.1.-, 2.3.1.85), encoded by g.3366.peg.1870 or g.3366.peg.361.
- H+ + Malonyl-[acyl-carrier protein] + Palmitoyl-ACP (n-C16:0ACP) -> 3-Oxooctadecanoyl-[acyl-carrier protein] + acyl carrier protein + CO2 in the cytosol. 3-oxoacyl-[acyl-carrier-protein] synthase (n-C18:0) (EC 2.3.1.41), encoded by (g.3366.peg.1463) and (g.3366.peg.1284 or g.3366.peg.1988).
- 3-Oxooctadecanoyl-[acyl-carrier protein] + H+ + NADPH <-> (R)-3-Hydroxyoctadecanoyl-[acyl-carrier protein] + NADP+ in the cytosol. 3-oxoacyl-[acyl-carrier-protein] reductase (n-C18:0) (EC 1.1.1.100), encoded by g.3366.peg.361 or g.3366.peg.1870.
- 2-methylpropionyl-ACP,isobutyryl-ACP + H+ + Malonyl-[acyl-carrier protein] -> 4-methyl-3-oxo-pentanoyl-ACP + acyl carrier protein + CO2 in the cytosol. 2-methylpropionyl-ACPmalonyl-[acyl-carrier-protein] C-acyltransferase (decarboxylating), encoded by (g.3366.peg.1463) and (g.3366.peg.1988 or g.3366.peg.1284).
- 4-methyl-3-oxo-pentanoyl-ACP + H+ + NADPH <-> 4-methyl-3-hydroxy-pentanoyl-ACP + NADP+ in the cytosol. 4-methyl-3-oxo-pentanoyl-ACPNADP+ oxidoreductase, encoded by g.3366.peg.361 or g.3366.peg.1870.
- 3-methylbutanoyl-ACP,isovaleryl-ACP + H+ + Malonyl-[acyl-carrier protein] -> 5-methyl-3-oxo-hexanoyl-ACP + acyl carrier protein + CO2 in the cytosol. 3-methylbutanoyl-ACPmalonyl-[acyl-carrier-protein] C-acyltransferase (decarboxylating), encoded by (g.3366.peg.1284 or g.3366.peg.1988) and (g.3366.peg.1463).
- 5-methyl-3-oxo-hexanoyl-ACP + H+ + NADPH <-> 5-methyl-3-hydroxy-hexanoyl-ACP + NADP+ in the cytosol. 5-methyl-3-oxo-hexanoyl-ACPNADP+ oxidoreductase, encoded by g.3366.peg.361 or g.3366.peg.1870.
- 5-methyl-3-hydroxy-hexanoyl-ACP -> 5-methyl-trans-hex-2-enoyl-ACP + H2O in the cytosol. 5-methyl-3-hydroxy-hexanoyl-ACP hydro-lyase, encoded by unknown gene.
- 5-methyl-trans-hex-2-enoyl-ACP + H+ + NADH -> 5-methyl-hexanoyl-ACP + NAD+ in the cytosol. 5-methyl-trans-hex-2-enoyl-ACPNAD+ oxidoreductase (A-specific), encoded by g.3366.peg.1514.
- 5-methyl-hexanoyl-ACP + H+ + Malonyl-[acyl-carrier protein] -> 7-methyl-3-oxo-octanoyl-ACP + acyl carrier protein + CO2 in the cytosol. 5-methyl-hexanoyl-ACPmalonyl-[acyl-carrier-protein] C-acyltransferase (decarboxylating), encoded by (g.3366.peg.1463) and (g.3366.peg.1284 or g.3366.peg.1988).
- 7-methyl-3-oxo-octanoyl-ACP + H+ + NADPH <-> 7-methyl-3-hydroxy-octanoyl-ACP + NADP+ in the cytosol. 7-methyl-3-oxo-octanoyl-ACPNADP+ oxidoreductase, encoded by g.3366.peg.1870 or g.3366.peg.361.
- 7-methyl-3-hydroxy-octanoyl-ACP -> 7-methyl-trans-oct-2-enoyl-ACP + H2O in the cytosol. 7-methyl-3-hydroxy-octanoyl-ACP hydro-lyase, encoded by unknown gene.
- 7-methyl-trans-oct-2-enoyl-ACP + H+ + NADH -> 7-methyl-octanoyl-ACP + NAD+ in the cytosol. 7-methyl-trans-oct-2-enoyl-ACPNAD+ oxidoreductase (A-specific), encoded by g.3366.peg.1514.
- 7-methyl-octanoyl-ACP + H+ + Malonyl-[acyl-carrier protein] -> 9-methyl-3-oxo-decanoyl-ACP + acyl carrier protein + CO2 in the cytosol. 7-methyl-octanoyl-ACPmalonyl-[acyl-carrier-protein] C-acyltransferase (decarboxylating), encoded by (g.3366.peg.1988 or g.3366.peg.1284) and (g.3366.peg.1463).
- 9-methyl-3-oxo-decanoyl-ACP + H+ + NADPH <-> 9-methyl-3-hydroxy-decanoyl-ACP + NADP+ in the cytosol. 9-methyl-3-oxo-decanoyl-ACPNADP+ oxidoreductase, encoded by g.3366.peg.1870 or g.3366.peg.361.
- 9-methyl-3-hydroxy-decanoyl-ACP -> 9-methyl-trans-dec-2-enoyl-ACP + H2O in the cytosol. 9-methyl-3-hydroxy-decanoyl-ACP hydro-lyase, encoded by unknown gene.
- 9-methyl-trans-dec-2-enoyl-ACP + H+ + NADH -> 9-methyl-decanoyl-ACP + NAD+ in the cytosol. 9-methyl-trans-dec-2-enoyl-ACPNAD+ oxidoreductase (A-specific), encoded by g.3366.peg.1514.
- 9-methyl-decanoyl-ACP + H+ + Malonyl-[acyl-carrier protein] -> 11-methyl-3-oxo-dodecanoyl-ACP + acyl carrier protein + CO2 in the cytosol. 9-methyl-decanoyl-ACPmalonyl-[acyl-carrier-protein] C-acyltransferase (decarboxylating), encoded by (g.3366.peg.1988 or g.3366.peg.1284) and (g.3366.peg.1463).
- 11-methyl-3-oxo-dodecanoyl-ACP + H+ + NADPH <-> 11-methyl-3-hydroxy-dodecanoyl-ACP + NADP+ in the cytosol. 11-methyl-3-oxo-dodecanoyl-ACPNADP+ oxidoreductase, encoded by g.3366.peg.361 or g.3366.peg.1870.
- 11-methyl-3-hydroxy-dodecanoyl-ACP -> 11-methyl-trans-dodec-2-enoyl-ACP + H2O in the cytosol. 11-methyl-3-hydroxy-dodecanoyl-ACP hydro-lyase, encoded by unknown gene.
- 11-methyl-trans-dodec-2-enoyl-ACP + H+ + NADH -> 11-methyl-dodecanoyl-ACP + NAD+ in the cytosol. 11-methyl-trans-dodec-2-enoyl-ACPNAD+ oxidoreductase (A-specific), encoded by g.3366.peg.1514.
- 2-methylbutanoyl-ACP,2-methylbutyryl-ACP + H+ + Malonyl-[acyl-carrier protein] -> 4-methyl-3-oxo-hexanoyl-ACP + acyl carrier protein + CO2 in the cytosol. 4-methyl-3-oxo-hexanoyl-ACPmalonyl-[acyl-carrier-protein] C-acyltransferase (decarboxylating), encoded by (g.3366.peg.1988 or g.3366.peg.1284) and (g.3366.peg.1463).
- 4-methyl-3-oxo-hexanoyl-ACP + H+ + NADPH <-> 4-methyl-3-hydroxy-hexanoyl-ACP + NADP+ in the cytosol. 4-methyl-3-oxo-hexanoyl-ACPNADP+ oxidoreductase, encoded by g.3366.peg.361 or g.3366.peg.1870.
- 4-methyl-3-hydroxy-hexanoyl-ACP -> 4-methyl-trans-hex-2-enoyl-ACP + H2O in the cytosol. 4-methyl-3-hydroxy-hexanoyl-ACP hydro-lyase, encoded by unknown gene.
- 4-methyl-trans-hex-2-enoyl-ACP + H+ + NADH -> 4-methyl-hexanoyl-ACP + NAD+ in the cytosol. 4-methyl-trans-hex-2-enoyl-ACPNAD+ oxidoreductase (A-specific), encoded by g.3366.peg.1514.
- 4-methyl-hexanoyl-ACP + H+ + Malonyl-[acyl-carrier protein] -> 6-methyl-3-oxo-octanoyl-ACP + acyl carrier protein + CO2 in the cytosol. 4-methyl-hexanoyl-ACPmalonyl-[acyl-carrier-protein] C-acyltransferase (decarboxylating), encoded by (g.3366.peg.1988 or g.3366.peg.1284) and (g.3366.peg.1463).
- 6-methyl-3-oxo-octanoyl-ACP + H+ + NADPH <-> 6-methyl-3-hydroxy-octanoyl-ACP + NADP+ in the cytosol. 6-methyl-3-oxo-octanoyl-ACPNADP+ oxidoreductase, encoded by g.3366.peg.361 or g.3366.peg.1870.
- 6-methyl-3-hydroxy-octanoyl-ACP -> 6-methyl-trans-oct-2-enoyl-ACP + H2O in the cytosol. 6-methyl-3-hydroxy-octanoyl-ACP hydro-lyase, encoded by unknown gene.
- 6-methyl-trans-oct-2-enoyl-ACP + H+ + NADH -> 6-methyl-octanoyl-ACP + NAD+ in the cytosol. 6-methyl-trans-oct-2-enoyl-ACPNAD+ oxidoreductase (A-specific), encoded by g.3366.peg.1514.
- 6-methyl-octanoyl-ACP + H+ + Malonyl-[acyl-carrier protein] -> 8-methyl-3-oxo-decanoyl-ACP + acyl carrier protein + CO2 in the cytosol. 6-methyl-octanoyl-ACPmalonyl-[acyl-carrier-protein] C-acyltransferase (decarboxylating), encoded by (g.3366.peg.1463) and (g.3366.peg.1284 or g.3366.peg.1988).
- 8-methyl-3-oxo-decanoyl-ACP + H+ + NADPH <-> 8-methyl-3-hydroxy-decanoyl-ACP + NADP+ in the cytosol. 8-methyl-3-oxo-decanoyl-ACPNADP+ oxidoreductase, encoded by g.3366.peg.1870 or g.3366.peg.361.
- 8-methyl-3-hydroxy-decanoyl-ACP -> 8-methyl-trans-dec-2-enoyl-ACP + H2O in the cytosol. 8-methyl-3-hydroxy-decanoyl-ACP hydro-lyase, encoded by unknown gene.
- 8-methyl-trans-dec-2-enoyl-ACP + H+ + NADH -> 8-methyl-decanoyl-ACP + NAD+ in the cytosol. 8-methyl-trans-dec-2-enoyl-ACPNAD+ oxidoreductase (A-specific), encoded by g.3366.peg.1514.
- 8-methyl-decanoyl-ACP + H+ + Malonyl-[acyl-carrier protein] -> 10-methyl-3-oxo-dodecanoyl-ACP + acyl carrier protein + CO2 in the cytosol. 8-methyl-decanoyl-ACPmalonyl-[acyl-carrier-protein] C-acyltransferase (decarboxylating), encoded by (g.3366.peg.1463) and (g.3366.peg.1988 or g.3366.peg.1284).
- 10-methyl-3-oxo-dodecanoyl-ACP + H+ + NADPH <-> 10-methyl-3-hydroxy-dodecanoyl-ACP + NADP+ in the cytosol. 10-methyl-3-oxo-dodecanoyl-ACPNADP+ oxidoreductase, encoded by g.3366.peg.361 or g.3366.peg.1870.
- 10-methyl-3-hydroxy-dodecanoyl-ACP -> 10-methyl-trans-dodec-2-enoyl-ACP + H2O in the cytosol. 10-methyl-3-hydroxy-dodecanoyl-ACP hydro-lyase, encoded by unknown gene.
- 10-methyl-trans-dodec-2-enoyl-ACP + H+ + NADH -> 10-methyl-dodecanoyl-ACP + NAD+ in the cytosol. 10-methyl-trans-dodec-2-enoyl-ACPNAD+ oxidoreductase (A-specific), encoded by g.3366.peg.1514.
- 4-methyl-pentanoyl-ACP + H+ + Malonyl-[acyl-carrier protein] -> 6-methyl-3-oxo-heptanoyl-ACP + acyl carrier protein + CO2 in the cytosol. 4-methyl-pentanoyl-ACPmalonyl-[acyl-carrier-protein] C-acyltransferase (decarboxylating), encoded by (g.3366.peg.1463) and (g.3366.peg.1284 or g.3366.peg.1988).
- 6-methyl-3-oxo-heptanoyl-ACP + H+ + NADPH <-> 6-methyl-3-hydroxy-heptanoyl-ACP + NADP+ in the cytosol. 6-methyl-3-oxo-heptanoyl-ACPNADP+ oxidoreductase, encoded by g.3366.peg.1870 or g.3366.peg.361.
- Butyryl-ACP (n-C4:0ACP) + H+ + Malonyl-[acyl-carrier protein] -> 3-Oxohexanoyl-[acyl-carrier protein] + acyl carrier protein + CO2 in the cytosol. 3-oxoacyl-[acyl-carrier-protein] synthase (n-C6:0) (EC 2.3.1.86), encoded by ((g.3366.peg.1463) and (g.3366.peg.1284 or g.3366.peg.1988)) or ((g.3366.peg.1965)).
- 3-Oxohexanoyl-[acyl-carrier protein] + H+ + NADPH <-> (R)-3-Hydroxyhexanoyl-[acyl-carrier protein] + NADP+ in the cytosol. 3-oxoacyl-[acyl-carrier-protein] reductase (n-C6:0) (EC 1.1.1.100, 2.3.1.-, 2.3.1.85), encoded by g.3366.peg.1870 or g.3366.peg.361.
- 6-methyl-heptanoyl-ACP + H+ + Malonyl-[acyl-carrier protein] -> 8-methyl-3-oxo-nonanoyl-ACP + acyl carrier protein + CO2 in the cytosol. 6-methyl-heptanoyl-ACPmalonyl-[acyl-carrier-protein] C-acyltransferase (decarboxylating), encoded by (g.3366.peg.1284 or g.3366.peg.1988) and (g.3366.peg.1463).
- 8-methyl-3-oxo-nonanoyl-ACP + H+ + NADPH <-> 8-methyl-3-hydroxy-nonanoyl-ACP + NADP+ in the cytosol. 8-methyl-3-oxo-nonanoyl-ACPNADP+ oxidoreductase, encoded by g.3366.peg.361 or g.3366.peg.1870.
- H+ + Hexanoyl-ACP (n-C6:0ACP) + Malonyl-[acyl-carrier protein] -> 3-Oxooctanoyl-[acyl-carrier protein] + acyl carrier protein + CO2 in the cytosol. 3-oxoacyl-[acyl-carrier-protein] synthase (n-C8:0) (EC 2.3.1.86), encoded by ((g.3366.peg.1284 or g.3366.peg.1988) and (g.3366.peg.1463)) or ((g.3366.peg.1965)).
- 3-Oxooctanoyl-[acyl-carrier protein] + H+ + NADPH <-> (R)-3-Hydroxyoctanoyl-[acyl-carrier protein] + NADP+ in the cytosol. 3-oxoacyl-[acyl-carrier-protein] reductase (n-C8:0) (EC 1.1.1.100, 2.3.1.-, 2.3.1.85), encoded by g.3366.peg.361 or g.3366.peg.1870.
- 8-methyl-nonanoyl-ACP + H+ + Malonyl-[acyl-carrier protein] -> 10-methyl-3-oxo-undecanoyl-ACP + acyl carrier protein + CO2 in the cytosol. 8-methyl-nonanoyl-ACPmalonyl-[acyl-carrier-protein] C-acyltransferase (decarboxylating), encoded by (g.3366.peg.1463) and (g.3366.peg.1284 or g.3366.peg.1988).
- 10-methyl-3-oxo-undecanoyl-ACP + H+ + NADPH <-> 10-methyl-3-hydroxy-undecanoyl-ACP + NADP+ in the cytosol. 10-methyl-3-oxo-undecanoyl-ACPNADP+ oxidoreductase, encoded by g.3366.peg.361 or g.3366.peg.1870.
- Acetyl-ACP + H+ + Malonyl-[acyl-carrier protein] -> acyl carrier protein + Acetoacetyl-ACP + CO2 in the cytosol. beta-ketoacyl-ACP synthase (EC 2.3.1.-, 2.3.1.179, 2.3.1.180), encoded by ((g.3366.peg.1988 or g.3366.peg.1284) and (g.3366.peg.1463)) or ((g.3366.peg.1965)).
- Acetoacetyl-ACP + H+ + NADPH <-> (3R)-3-Hydroxyacyl-[acyl-carrier protein] + NADP+ in the cytosol. 3-oxoacyl-[acyl-carrier-protein] reductase (n-C4:0) (EC 1.1.1.100), encoded by g.3366.peg.1870 or g.3366.peg.361.
- 2 H+ + Malonyl-[acyl-carrier protein] + Myristoyl-ACP (n-C14:0ACP) + NADPH -> R-3-hydroxypalmitoyl-[acyl-carrier protein] + acyl carrier protein + CO2 + NADP+ in the cytosol. 3-hydroxy-palmetoyl-ACP synthesis, no gene assigned.
- 10-methyl-trans-undec-2-enoyl-ACP + H+ + NADH -> 10-methyl-undecanoyl-ACP + NAD+ in the cytosol. 10-methyl-trans-undec-2-enoyl-ACPNAD+ oxidoreductase (A-specific), encoded by g.3366.peg.1514.
- H+ + NADH + trans-Dodec-2-enoyl-[acyl-carrier protein] -> Dodecanoyl-ACP (n-C12:0ACP) + NAD+ in the cytosol. enoyl-[acyl-carrier-protein] reductase (NADH) (n-C12:0) (EC 2.3.1.-), encoded by g.3366.peg.1514.
- H+ + NADH + trans-3-cis-5-dodecenoyl-[acyl-carrier protein] -> cis-dodec-5-enoyl-[acyl-carrier protein] (n-C12:1) + NAD+ in the cytosol. enoyl-[acyl-carrier-protein] reductase (NADH) (n-C12:1) (EC 1.3.1.9), no gene assigned.
- 12-methyl-trans-tridec-2-enoyl-ACP + H+ + NADH -> 12-methyl-tridecanoyl-ACP + NAD+ in the cytosol. 12-methyl-trans-tridec-2-enoyl-ACPNAD+ oxidoreductase (A-specific), encoded by g.3366.peg.1514.
- H+ + NADH + trans-Tetradec-2-enoyl-[acyl-carrier protein] -> Myristoyl-ACP (n-C14:0ACP) + NAD+ in the cytosol. enoyl-[acyl-carrier-protein] reductase (NADH) (n-C14:0) (EC 2.3.1.-), encoded by g.3366.peg.1514.
- H+ + NADH + trans-3-cis-7-myristoleoyl-[acyl-carrier protein] -> NAD+ + cis-tetradec-7-enoyl-[acyl-carrier protein] (n-C14:1) in the cytosol. enoyl-[acyl-carrier-protein] reductase (NADH) (n-C14:1) (EC 1.3.1.9), no gene assigned.
- 14-methyl-trans-pentadec-2-enoyl-ACP + H+ + NADH -> 14-methyl-pentadecanoyl-ACP + NAD+ in the cytosol. 14-methyl-trans-pentadec-2-enoyl-ACPNAD+ oxidoreductase (A-specific), encoded by g.3366.peg.1514.
- H+ + NADH + trans-Hexadec-2-enoyl-[acyl-carrier protein] -> NAD+ + Palmitoyl-ACP (n-C16:0ACP) in the cytosol. enoyl-[acyl-carrier-protein] reductase (NADH) (n-C16:0) (EC 1.3.1.9), encoded by g.3366.peg.1514.
- H+ + NADH + trans-3-cis-9-palmitoleoyl-[acyl-carrier protein] -> cis-hexadec-9-enoyl-[acyl-carrier protein] (n-C16:1) + NAD+ in the cytosol. enoyl-[acyl-carrier-protein] reductase (NADH) (n-C16:1) (EC 1.3.1.9), no gene assigned.
- H+ + NADH + trans-octadec-2-enoyl-[acyl-carrier protein] -> NAD+ + Octadecanoyl-ACP (n-C18:0ACP) in the cytosol. enoyl-[acyl-carrier-protein] reductase (NADH) (n-C18:0) (EC 1.3.1.9), encoded by g.3366.peg.1514.
- H+ + NADH + trans-3-cis-11-vacceoyl-[acyl-carrier protein] -> NAD+ + cis-octadec-11-enoyl-[acyl-carrier protein] (n-C18:1) in the cytosol. enoyl-[acyl-carrier-protein] reductase (NADH) (n-C18:1) (EC 1.3.1.9), no gene assigned.
- But-2-enoyl-[acyl-carrier protein] + H+ + NADH -> Butyryl-ACP (n-C4:0ACP) + NAD+ in the cytosol. enoyl-[acyl-carrier-protein] reductase (NADH) (n-C4:0) (EC 2.3.1.-), encoded by g.3366.peg.1514.
- 4-methyl-trans-pent-2-enoyl-ACP + H+ + NADH -> 4-methyl-pentanoyl-ACP + NAD+ in the cytosol. 4-methyl-trans-pent-2-enoyl-ACPNAD+ oxidoreductase (A-specific), encoded by g.3366.peg.1514.
- H+ + NADH + trans-Hex-2-enoyl-[acyl-carrier protein] -> Hexanoyl-ACP (n-C6:0ACP) + NAD+ in the cytosol. enoyl-[acyl-carrier-protein] reductase (NADH) (n-C6:0) (EC 2.3.1.-), encoded by g.3366.peg.1514.
- 6-methyl-trans-hept-2-enoyl-ACP + H+ + NADH -> 6-methyl-heptanoyl-ACP + NAD+ in the cytosol. 6-methyl-trans-hept-2-enoyl-ACPNAD+ oxidoreductase (A-specific), encoded by g.3366.peg.1514.
- H+ + NADH + trans-Oct-2-enoyl-[acyl-carrier protein] -> NAD+ + Octanoyl-ACP (n-C8:0ACP) in the cytosol. enoyl-[acyl-carrier-protein] reductase (NADH) (n-C8:0) (EC 2.3.1.-), encoded by g.3366.peg.1514.
- 8-methyl-trans-non-2-enoyl-ACP + H+ + NADH -> 8-methyl-nonanoyl-ACP + NAD+ in the cytosol. 8-methyl-trans-non-2-enoyl-ACPNAD+ oxidoreductase (A-specific), encoded by g.3366.peg.1514.
- ATP + CoA + tetradecanoate (n-C14:0) <-> AMP + Diphosphate + Tetradecanoyl-CoA (n-C14:0CoA) in the cytosol. fatty-acid--CoA ligase (tetradecanoate), encoded by g.3366.peg.728 or g.3366.peg.1851 or g.3366.peg.1057 or g.3366.peg.399.
- ATP + CoA + Hexadecanoate (n-C16:0) <-> AMP + Palmitoyl-CoA (n-C16:0CoA) + Diphosphate in the cytosol. fatty-acid--CoA ligase (hexadecanoate) (EC 6.2.1.3), encoded by g.3366.peg.1851 or g.3366.peg.1057 or g.3366.peg.399 or g.3366.peg.728.
- ATP + CoA + Hexadecenoate (n-C16:1) <-> AMP + Hexadecenoyl-CoA (n-C16:1CoA) + Diphosphate in the cytosol. Fatty-Acid- Coenzyme A Ligase (Hexadecenoate), encoded by g.3366.peg.1851 or g.3366.peg.399 or g.3366.peg.1057 or g.3366.peg.728.
- ATP + CoA + octadecanoate (n-C18:0) <-> AMP + Diphosphate + Stearoyl-CoA (n-C18:0CoA) in the cytosol. fatty-acid--CoA ligase (octadecanoate) (EC 6.2.1.3), encoded by g.3366.peg.1057 or g.3366.peg.399 or g.3366.peg.1851 or g.3366.peg.728.
- ATP + CoA + octadecenoate (n-C18:1) <-> AMP + Octadecenoyl-CoA (n-C18:1CoA) + Diphosphate in the cytosol. fatty-acid--CoA ligase (octadecenoate), encoded by g.3366.peg.728 or g.3366.peg.399 or g.3366.peg.1057 or g.3366.peg.1851.
- ATP + CoA + Fatty acid (Anteiso-C15:0) <-> fa4coa,Anteiso-C15:0 CoA Anteisopentadecanoyl-CoA + AMP + Diphosphate in the cytosol. fatty-acid--CoA ligase (ANTEISO15), encoded by g.3366.peg.728 or g.3366.peg.1851 or g.3366.peg.399 or g.3366.peg.1057.
- ATP + CoA + Fatty acid (Anteiso-C17:0) <-> fa12coa,Anteiso-C17:0 CoA Anteisoheptadecanoyl-CoA + AMP + Diphosphate in the cytosol. fatty-acid--CoA ligase (ANTEISO17), encoded by g.3366.peg.728 or g.3366.peg.399 or g.3366.peg.1057 or g.3366.peg.1851.
- ATP + CoA + Fatty acid (Iso-C14:0) <-> AMP + fa1coa,Iso-C14:0 CoA Isotetradecanoyl-CoA + Diphosphate in the cytosol. fatty-acid--CoA ligase (ISO14), encoded by g.3366.peg.728 or g.3366.peg.1851 or g.3366.peg.399 or g.3366.peg.1057.
- ATP + CoA + Fatty acid (Iso-C15:0) <-> AMP + fa3coa,Iso-C15:0 CoA Isopentadecanoyl-CoA + Diphosphate in the cytosol. fatty-acid--CoA ligase (ISO15), encoded by g.3366.peg.1851 or g.3366.peg.1057 or g.3366.peg.399 or g.3366.peg.728.
- ATP + CoA + Fatty acid (iso-C16:0) <-> AMP + fa6coa,Iso-C16:0 CoA Isohexadecanoyl-CoA + Diphosphate in the cytosol. fatty-acid--CoA ligase (ISO16), encoded by g.3366.peg.728 or g.3366.peg.399 or g.3366.peg.1057 or g.3366.peg.1851.
- ATP + CoA + Fatty acid (Iso-C17:0) <-> AMP + fa11coa, Iso-C17:0 CoA Isoheptadecanoyl-CoA + Diphosphate in the cytosol. fatty-acid--CoA ligase (ISO17), encoded by g.3366.peg.1057 or g.3366.peg.399 or g.3366.peg.1851 or g.3366.peg.728.